One subsystem of 1229492.3 (emmamglass/PATHGENN), a genome-scale metabolic model of Staphylococcus aureus 08BA02176: 11 reactions and 15 genes.
The model file names no subsystems; reactions are grouped by the subsystem or pathway that their identifiers have in BiGG, VMH, KEGG or MetaCyc, so a group may be only a fragment of its pathway.
Gene identifiers with a prefix, such as sud:ST398NM01_1804, appear to be sequence matches in KEGG and can belong to other species.

reaction | equation | compartment | EC | gene rule | PMID
N-Succinyl-LL-2,6-diaminoheptanedioate amidohydrolase | N-Succinyl-L-2,6-diaminopimelate + H2O <=> LL-2,6-Diaminopimelate + Succinate | cytosol | 3.5.1.18 | sud:ST398NM01_1804 or sar:SAR2109 or cml:BN424_3161 | -
N6-Acetyl-LL-2,6-diaminoheptanedioate amidohydrolase | N-acetyl-LL-2,6-diaminopimelate + H2O <=> LL-2,6-Diaminopimelate + Acetate | cytosol | 3.5.1.47 | roc:HF520_15070 | -
LL-2,6-Diaminoheptanedioate 2-epimerase | LL-2,6-Diaminopimelate <=> meso-2,6-Diaminopimelate | cytosol | 5.1.1.7 | - | -
DAP-decarboxylase | meso-2,6-Diaminopimelate + H+ => L-Lysine + CO2 | cytosol | 4.1.1.20 | kor:AWR26_22145 or sud:ST398NM01_1401 | -
Udp-N-Acetylmuramoyl-L-Alanyl-D-Glutamate:(L)-Meso-2,6-Diaminoheptanedioate Gamma-Ligase (Adp-Forming) | ATP + meso-2,6-Diaminopimelate + UDP-N-acetylmuramoyl-L-alanyl-D-glutamate => UDP-N-acetylmuramoyl-L-alanyl-D-gamma-glutamyl-meso-2-6-diaminopimelate + ADP + Phosphate + H+ | cytosol | 6.3.2.13 | - | -
UDP-N-acetylmuramoyl-L-alanyl-D-glutamyl-meso-2,6-diaminopimeloyl-D-alanyl-D-alanine synthetase | Ala-Ala + UDP-N-acetylmuramoyl-L-alanyl-D-gamma-glutamyl-meso-2-6-diaminopimelate + ATP <=> UDP-N-acetylmuramoyl-L-alanyl-D-glutamyl-6-carboxy-L-lysyl-D-alanyl- D-alanine + ADP + Phosphate + H+ | cytosol | 6.3.2.10, 6.3.2.15 | sud:ST398NM01_2123 or hmo:HM1_1592 or halk:CUU95_12670 or slac:SKTS_14590 | -
2-Aminoadipic Aminotransferase | L-2-Aminoadipate + 2-Oxoglutarate <=> 2-Oxoadipate + L-Glutamate | cytosol | 2.6.1.39 | cad:Curi_c14420 | -
Acetyl-L,L-diaminopimelate aminotransferase | 2-Oxoglutarate + N-acetyl-LL-2,6-diaminopimelate <=> L-Glutamate + L-2-Acetamido-6-oxopimelate | cytosol | 2.6.1.- | sug:SAPIG1047 | -
Acetyl-CoA:L-2,3,4,5-tetrahydrodipicolinate N2-acetyltransferase | tetrahydrodipicolinate + H2O + Acetyl-CoA <=> L-2-Acetamido-6-oxopimelate + CoA | cytosol | 2.3.1.89 | wei:EQG49_11605 or sau:SA1229 | -
(S)-2,3,4,5-tetrahydropyridine-2,6-dicarboxylate:NAD(P)+ oxidoreductase | NAD + tetrahydrodipicolinate <=> Dihydrodipicolinate + NADH + H+ | cytosol | 1.3.1.26 | sud:ST398NM01_1397 | -
(S)-2,3,4,5-tetrahydropyridine-2,6-dicarboxylate:NAD(P)+ oxidoreductase | NADP + tetrahydrodipicolinate <=> NADPH + H+ + Dihydrodipicolinate | cytosol | 1.3.1.26 | sud:ST398NM01_1397 | -

Genes: sud:ST398NM01_1804, sar:SAR2109, cml:BN424_3161, sud:ST398NM01_2123, hmo:HM1_1592, halk:CUU95_12670, slac:SKTS_14590, roc:HF520_15070, kor:AWR26_22145, sud:ST398NM01_1401, cad:Curi_c14420, wei:EQG49_11605, sau:SA1229, sud:ST398NM01_1397, sug:SAPIG1047

Subsystem: Lysine biosynthesis